# Acarbose and validamycin biosynthesis - Synechococcus sp. LA31
KEGG pathway synl00525
Organism: Synechococcus sp. LA31 (Prokaryotes > Bacteria > Cyanobacteriota > Synechococcus)
Derived from the reference map by orthology, which does not show that the pathway is active here.
Only part of this genome's gene assignments is listed here.
Class: Metabolism > Biosynthesis of other secondary metabolites

Reactions:
  D-Glucose 1-phosphate => dTDP-glucose. dTTP + D-Glucose 1-phosphate <=> Diphosphate + dTDP-glucose (R02328, EC 2.7.7.24). Catalysed by glucose-1-phosphate thymidylyltransferase: rfbA (KJJ24_11535).
  dTDP-glucose => dTDP-4-oxo-6-deoxy-D-glucose. dTDP-glucose <=> dTDP-4-oxo-6-deoxy-D-glucose + H2O (R06513, EC 4.2.1.46). Catalysed by dTDP-glucose 4,6-dehydratase: rfbB (KJJ24_11470).
